One subsystem of 1261064.4 (emmamglass/Gardnerella_Pangenome), a genome-scale metabolic model of Gardnerella vaginalis JCP8066: 5 reactions and 6 genes.
The model file names no subsystems; reactions are grouped by the subsystem or pathway that their identifiers have in BiGG, VMH, KEGG or MetaCyc, so a group may be only a fragment of its pathway.
The model names genes by KEGG entries, such as gvh:HMPREF9231_0976. These are probably homologs, not this organism's own genes.

1. ATP:propanoate phosphotransferase, EC 2.7.2.1, 2.7.2.15
   Propionate + ATP ⇌ Propionyl phosphate + ADP  (cytosol)
   Genes: gvh:HMPREF9231_0976

2. PTAALT-RXN, EC 2.3.1.-, 2.3.1.222, 2.3.1.8
   Phosphate + Propionyl-CoA ⇌ CoA + Propionyl phosphate  (cytosol)
   Genes: gvh:HMPREF9231_0975

3. Propane-1,2-diol:NAD+ oxidoreductase, EC 1.1.1.77
   1,2-Propanediol + NAD ⇌ NADH + H+ + L-Lactaldehyde  (cytosol)
   Genes: gvh:HMPREF9231_0868

4. 2-Hydroxybutyrate:NAD+ oxidoreductase, EC 1.1.1.27
   2-Hydroxybutyrate + NAD ⇌ NADH + H+ + 2-Oxobutyrate  (cytosol)
   Genes: gva:HMPREF0424_0663 or gvg:HMPREF0421_20527

5. 2-Oxobutanoate formate lyase, EC 2.3.1.-, 2.3.1.54
   CoA + 2-Oxobutyrate ⇌ Formate + Propionyl-CoA  (cytosol)
   Genes: gvg:HMPREF0421_20633

Subsystem: Propanoate metabolism